AGORA 1.03 Bacteroides sp. 2_2_4: Biotin metabolism
Organism: Bacteroides sp. 2_2_4
17 reactions and 11 genes.

reaction | equation | compartment | EC | gene rule | PMID
AOXSr: 8-amino-7-oxononanoate synthase | L-alanine + H+ + Pimeloyl-CoA <=> 8-Amino-7-oxononanoate + CO2 + CoA | cytosol | 2.3.1.47 | 469590.5.peg.500 or 469590.5.peg.5619 | -
AMAOTr: adenosylmethionine-8-amino-7-oxononanoate transaminase | 8-Amino-7-oxononanoate + S-Adenosyl-L-methionine <=> S-Adenosyl-4-methylthio-2-oxobutanoate + 7,8-Diaminononanoate | cytosol | 2.6.1.62 | 469590.5.peg.499 | -
DBTS: dethiobiotin synthase | ATP + CO2 + 7,8-Diaminononanoate => ADP + Dethiobiotin + 3 H+ + phosphate | cytosol | 6.3.3.3 | 469590.5.peg.503 | -
BTS4: Biotin synthase | S-Adenosyl-L-methionine + Dethiobiotin + Sulfur => Biotin + 5-Deoxyadenosine + H+ + L-methionine | cytosol | 2.8.1.6 | 469590.5.peg.499 | -
AOXSr2: 8-amino-7-oxononanoate synthase (pimeloyl-ACP) | L-alanine + H+ + Pimeloyl-ACP <=> 8-Amino-7-oxononanoate + acyl carrier protein + CO2 | cytosol | 2.3.1.47 | 469590.5.peg.500 or 469590.5.peg.5619 | -
BACCLi: biotin-[acetyl-CoA-carboxylase] ligase, irreversible | Biotinyl-5-AMP + Diphosphate => ATP + Biotin + H+ | cytosol | - | 469590.5.peg.4956 | -
BTNCLi: biotin-carboxyl-carrier-protein:carbon-dioxide ligase (ADP-forming) | Holocarboxylase (biotin covalent bound to Lys residue of apoC) + ATP + Bicarbonate => ADP + Carboxybiotin-carboxyl-carrier protein + H+ + phosphate | cytosol | - | (469590.5.peg.3348 and 469590.5.peg.3349 and 469590.5.peg.4956) or (469590.5.peg.4956 and 469590.5.peg.505 and 469590.5.peg.506) | -
MALCOAMT: Malonyl-CoA methyltransferase BioC | S-Adenosyl-L-methionine + Malonyl-CoA => S-Adenosyl-L-homocysteine + Malonyl-CoA methyl ester | cytosol | - | - | -
MALCOACD: Malonyl-CoA condensation catalyzed by FabH | H+ + Malonyl-[acyl-carrier protein] + Malonyl-CoA methyl ester => 3-ketoglutaryl-ACP methyl ester + CO2 + CoA | cytosol | - | 469590.5.peg.502 | -
3OAACPR1: 3-ketoacyl-ACP-reductase (FabG) | 3-ketoglutaryl-ACP methyl ester + H+ + NADPH => 3-hydroxyglutaryl-ACP methyl ester + NADP+ | cytosol | - | 469590.5.peg.502 | -
3HACPR1: 3-hydroxyacyl-ACP-dehydratase (FabZ) | 3-hydroxyglutaryl-ACP methyl ester => Enoylglutaryl-ACP methyl ester + H2O | cytosol | - | 469590.5.peg.502 | -
EACPR1: Enoyl-ACP-reductase (FabI) | Enoylglutaryl-ACP methyl ester + H+ + NADPH => Glutaryl-ACP methyl ester + NADP+ | cytosol | - | 469590.5.peg.502 | -
GACPCD: Glutaryl-ACP condensation catalyzed by FabB or FabF | Glutaryl-ACP methyl ester + H+ + Malonyl-[acyl-carrier protein] => 3-ketopimeloyl-ACP methyl ester + acyl carrier protein + CO2 | cytosol | - | 469590.5.peg.502 | -
3OAACPR2: 3-ketoacyl-ACP-reductase (FabG) | 3-ketopimeloyl-ACP methyl ester + H+ + NADPH => 3-hydroxypimeloyl-ACP methyl ester + NADP+ | cytosol | - | 469590.5.peg.502 | -
3HACPR2: 3-hydroxyacyl-ACP-dehydratase (FabZ) | 3-hydroxypimeloyl-ACP methyl ester => Enoylpimeloyl-ACP methyl ester + H2O | cytosol | - | 469590.5.peg.502 | -
EACPR2: Enoyl-ACP-reductase (FabI) | Enoylpimeloyl-ACP methyl ester + H+ + NADPH => NADP+ + Pimeloyl-ACP methyl ester | cytosol | - | 469590.5.peg.502 | -
PMACPME: Cleavage of ester from pimeloyl-ACP methyl ester (BioH) | H2O + Pimeloyl-ACP methyl ester => H+ + methanol + Pimeloyl-ACP | cytosol | - | 469590.5.peg.501 | -